AGORA 1.03 Bacillus licheniformis ATCC 14580: Citric acid cycle
Organism: Bacillus licheniformis ATCC 14580
24 reactions and 24 genes.

1. ATP-Citrate Lyase (ACITL), EC 2.3.3.8, 4.1.3.6
   ATP + Citrate + Coenzyme A => Acetyl-CoA + ADP + Oxaloacetate + hydrogenphosphate  (cytosol)
   Genes: g.649.peg.3688

2. Oxaloacetate synthase, reversible (OAASr)
   Citrate + Coenzyme A + proton <=> Acetyl-CoA + Water + Oxaloacetate  (cytosol)
   Genes: 279010.5.peg.1684 or 279010.5.peg.3425

3. Malate Dehydrogenase (MDH), EC 1.1.1.299, 1.1.1.37
   (S)-malate(2-) + Nicotinamide adenine dinucleotide <=> proton + Nicotinamide adenine dinucleotide - reduced + Oxaloacetate  (cytosol)
   Genes: 279010.5.peg.3423

4. ITP oxaloacetate carboxy lyase adding ITP phosphoenolpyruvate forming, irreversible (OAACLi)
   ITP(3-) + Oxaloacetate => carbon dioxide + IDP(3-) + Phosphoenolpyruvate  (cytosol)
   Genes: g.649.peg.581

5. phosphoenolpyruvate carboxykinase (PPCKr)
   ATP + Oxaloacetate <=> ADP + carbon dioxide + Phosphoenolpyruvate  (cytosol)
   Genes: 279010.5.peg.785

6. Aconitase (ACONT), EC 4.2.1.3
   Citrate <=> Isocitrate  (cytosol)
   Genes: 279010.5.peg.2745

7. aconitase (half-reaction B, Isocitrate hydro-lyase) (ACONTb), EC 4.2.1.3
   cis-Aconitate + Water <=> Isocitrate  (cytosol)
   Genes: g.649.peg.1748 and g.649.peg.1748

8. Isocitrate Dehydrogenase (NADP) (ICDHy)
   Isocitrate + Nicotinamide adenine dinucleotide phosphate => 2-Oxoglutarate + carbon dioxide + Nicotinamide adenine dinucleotide phosphate - reduced  (cytosol)
   Genes: 279010.5.peg.3424

9. 2-oxoglutarate dehydrogenase (r0163c)
   2-Oxoglutarate + proton + Thiamine diphosphate => 3-Carboxy-1-hydroxypropyl-ThPP + carbon dioxide  (cytosol)
   Genes: g.649.peg.1726

10. 3-Carboxy-1-hydroxypropyl-ThPP:lipoamide (3CARLPDH)
   3-Carboxy-1-hydroxypropyl-ThPP + lipoamide <=> S-Succinyldihydrolipoamide + Thiamine diphosphate  (cytosol)
   Genes: g.649.peg.1726

11. Isocitrate lyase (ICL), EC 4.1.3.1
   Isocitrate => glyoxylate + Succinate  (cytosol)
   Genes: 279010.5.peg.3619 or 279010.5.peg.3620

12. succinate dehydrogenase (SUCD1), EC 1.3.5.1
   Flavin adenine dinucleotide oxidized + Succinate <=> Flavin adenine dinucleotide reduced + Fumarate  (cytosol)
   Genes: g.649.peg.2690 and g.649.peg.2525 and g.649.peg.2688

13. fumarate reductase (FRD2)
   Fumarate + Menaquinol 8 => Menaquinone 8 + Succinate  (cytosol)
   Genes: 279010.5.peg.3341 and 279010.5.peg.3342 and 279010.5.peg.3343

14. succinate dehydrogenase (irreversible) (menaquinone8) (SUCDimq)
   Menaquinone 8 + Succinate => Fumarate + Menaquinol 8  (cytosol)
   Genes: 279010.5.peg.3341 and 279010.5.peg.3342

15. fumarate reductase (FRD3), EC 1.3.99.1
   2-Demethylmenaquinol 8 + Fumarate => 2-Demethylmenaquinone 8 + Succinate  (cytosol)
   Genes: 279010.5.peg.3341 and 279010.5.peg.3342 and 279010.5.peg.3343

16. succinate dehydrogenase (irreversible) (SUCDi)
   Ubiquinone-8 + Succinate => Fumarate + Ubiquinol-8  (cytosol)
   Genes: 279010.5.peg.3341 and 279010.5.peg.3342

17. fumarate reductase (FRD7)
   Fumarate + Ubiquinol-8 => Ubiquinone-8 + Succinate  (cytosol)

18. succinyl-CoA synthetase (ADP-forming) (SUCOAS), EC 6.2.1.5
   ATP + Coenzyme A + Succinate <=> ADP + hydrogenphosphate + Succinyl-CoA  (cytosol)
   Genes: 279010.5.peg.2533 or 279010.5.peg.2534

19. succinyl-CoA:enzyme N6-(dihydrolipoyl)lysine S-succinyltransferase, irreversible (r0556ci)
   dihydrolipoamide + Succinyl-CoA => S-Succinyldihydrolipoamide + Coenzyme A  (cytosol)
   Genes: g.649.peg.1043

20. Fumarase (FUM), EC 4.2.1.2
   Fumarate + Water <=> (S)-malate(2-)  (cytosol)
   Genes: 279010.5.peg.1745

21. malic enzyme (NAD) (ME1), EC 1.1.1.38, 1.1.1.39
   (S)-malate(2-) + Nicotinamide adenine dinucleotide => carbon dioxide + Nicotinamide adenine dinucleotide - reduced + pyruvate  (cytosol)
   Genes: g.649.peg.2758 or g.649.peg.3623

22. aconitase (half-reaction A, Citrate hydro-lyase) (ACONTa), EC 4.2.1.3
   Citrate <=> cis-Aconitate + Water  (cytosol)
   Genes: g.649.peg.1748 and g.649.peg.1748

23. Citrate Lyase (CITL), EC 4.1.3.6
   Citrate => acetate + Oxaloacetate  (cytosol)

24. succinate dehyrdogenase (SUCD4)
   Flavin adenine dinucleotide reduced + Ubiquinone-8 <=> Flavin adenine dinucleotide oxidized + Ubiquinol-8  (cytosol)
   Genes: (g.649.peg.2525 and g.649.peg.2690) or g.649.peg.2688